KBase model GCF_000732945.1: Transport
Organism: Corynebacterium atypicum
50 reactions and 29 genes.
The model file names no subsystems; reactions are grouped by the subsystem or pathway that their identifiers have in BiGG, VMH, KEGG or MetaCyc, so a group may be only a fragment of its pathway.

reaction | equation | compartment | EC | gene rule | PMID
L-methionine R-oxide transport via ABC system | H2O [cytosol] + ATP [cytosol] + L-methionine R-oxide [extracellular space] -> ADP [cytosol] + Phosphate [cytosol] + H+ [cytosol] + L-methionine R-oxide [cytosol] | several | - | CATYP_RS02390 and CATYP_RS02400 | -
Lead (Pb+2) ABC transporter | H2O [cytosol] + ATP [cytosol] + Pb [cytosol] -> ADP [cytosol] + Phosphate [cytosol] + H+ [cytosol] + Pb [extracellular space] | several | - | CATYP_RS09975 | -
oligopeptide-transporting ATPase | H2O [cytosol] + ATP [cytosol] + L-alanylglycine [extracellular space] -> ADP [cytosol] + Phosphate [cytosol] + H+ [cytosol] + L-alanylglycine [cytosol] | several | 3.6.3.23, 3.A.1.5.- | CATYP_RS06800 or CATYP_RS04605 | -
Dipeptide transport via ABC system (ala-thr) | H2O [cytosol] + ATP [cytosol] + ala-L-Thr-L [extracellular space] -> ADP [cytosol] + Phosphate [cytosol] + H+ [cytosol] + ala-L-Thr-L [cytosol] | several | 3.A.1.5.- | CATYP_RS06800 or CATYP_RS04605 | -
Dipeptide transport via ABC system (ala-glu) | H2O [cytosol] + ATP [cytosol] + ala-L-glu-L [extracellular space] -> ADP [cytosol] + Phosphate [cytosol] + H+ [cytosol] + ala-L-glu-L [cytosol] | several | 3.A.1.5.- | CATYP_RS06800 or CATYP_RS04605 | -
salicin transport via PEP:Pyr PTS | Phosphoenolpyruvate [cytosol] + Salicin [extracellular space] <-> Pyruvate [cytosol] + Salicin-6P [cytosol] | several | - | CATYP_RS05740 and CATYP_RS04310 | -
Branched chain amino acid:H+ symporter (Leucine) | H+ [extracellular space] + L-Leucine [extracellular space] <-> H+ [cytosol] + L-Leucine [cytosol] | several | - | CATYP_RS07765 | -
oligopeptide-transporting ATPase | H2O [cytosol] + ATP [cytosol] + Cys-Gly [extracellular space] -> ADP [cytosol] + Phosphate [cytosol] + H+ [cytosol] + Cys-Gly [cytosol] | several | 3.6.3.23, 3.A.1.5.- | CATYP_RS06800 or CATYP_RS04605 | -
oligopeptide-transporting ATPase | H2O [cytosol] + ATP [cytosol] + Gly-Met [extracellular space] -> ADP [cytosol] + Phosphate [cytosol] + H+ [cytosol] + Gly-Met [cytosol] | several | 3.6.3.23, 3.A.1.5.- | CATYP_RS06800 or CATYP_RS04605 | -
cytochrome oxidase bo3 (ubiquinol-8: 2.5 protons) | 0.5 O2 [cytosol] + 2.5 H+ [cytosol] + Ubiquinol-8 [cytosol] -> H2O [cytosol] + 2.5 H+ [extracellular space] + Ubiquinone-8 [cytosol] | several | - | CATYP_RS06555 or CATYP_RS01470 or (CATYP_RS07305 and CATYP_RS07300) | -
oligopeptide-transporting ATPase | H2O [cytosol] + ATP [cytosol] + ala-L-asp-L [extracellular space] -> ADP [cytosol] + Phosphate [cytosol] + H+ [cytosol] + ala-L-asp-L [cytosol] | several | 3.6.3.23, 3.A.1.5.- | CATYP_RS06800 or CATYP_RS04605 | -
Branched chain amino acid:H+ symporter (Isoleucine) | H+ [extracellular space] + L-Isoleucine [extracellular space] <-> H+ [cytosol] + L-Isoleucine [cytosol] | several | - | CATYP_RS07765 | -
Gly-Phe ABC transporters | H2O [cytosol] + ATP [cytosol] + Gly-Phe [extracellular space] -> ADP [cytosol] + Phosphate [cytosol] + H+ [cytosol] + Gly-Phe [cytosol] | several | 3.A.1.5.- | CATYP_RS06800 or CATYP_RS04605 | -
SERt2 | L-Serine [extracellular space] + H+ [extracellular space] <-> L-Serine [cytosol] + H+ [cytosol] | several | 2.A.42.-.- | CATYP_RS00090 | -
L-alanine transport in via proton symport | L-Alanine [extracellular space] + H+ [extracellular space] <-> L-Alanine [cytosol] + H+ [cytosol] | several | - | CATYP_RS03810 | -
Gly-Cys ABC transporters | H2O [cytosol] + ATP [cytosol] + Gly-Cys [extracellular space] -> ADP [cytosol] + Phosphate [cytosol] + H+ [cytosol] + Gly-Cys [cytosol] | several | 3.A.1.5.- | CATYP_RS06800 or CATYP_RS04605 | -
Xanthine ion-coupled transport | H+ [extracellular space] + XAN [extracellular space] <-> H+ [cytosol] + XAN [cytosol] | several | 2.A.40.-.- | CATYP_RS07785 | -
oligopeptide-transporting ATPase | H2O [cytosol] + ATP [cytosol] + Gly-Gln [extracellular space] -> ADP [cytosol] + Phosphate [cytosol] + H+ [cytosol] + Gly-Gln [cytosol] | several | 3.6.3.23, 3.A.1.5.- | CATYP_RS06800 or CATYP_RS04605 | -
iron (III) dicitrate transport via ABC system | H2O [cytosol] + ATP [cytosol] + 2 Citrate [extracellular space] + fe3 [extracellular space] -> ADP [cytosol] + Phosphate [cytosol] + H+ [cytosol] + 2 Citrate [cytosol] + fe3 [cytosol] | several | - | CATYP_RS03075 | -
D-alanine transport via proton symport | H+ [extracellular space] + D-Alanine [extracellular space] <-> H+ [cytosol] + D-Alanine [cytosol] | several | 2.A.3.1.- | CATYP_RS03810 | -
Mg2+-importing ATPase | H2O [cytosol] + ATP [cytosol] + Mg [extracellular space] -> ADP [cytosol] + Phosphate [cytosol] + H+ [cytosol] + Mg [cytosol] | several | 3.6.3.2, 7.2.2.m | - | -
ZN2t4 | Zn2+ [cytosol] + H+ [extracellular space] + K+ [extracellular space] <-> Zn2+ [extracellular space] + H+ [cytosol] + K+ [cytosol] | several | - | CATYP_RS06005 | -
Gly-Try ABC transporters | H2O [cytosol] + ATP [cytosol] + Gly-Tyr [extracellular space] -> ADP [cytosol] + Phosphate [cytosol] + H+ [cytosol] + Gly-Tyr [cytosol] | several | 3.A.1.5.- | CATYP_RS06800 or CATYP_RS04605 | -
Proton sodium antiport | H+ [cytosol] + Na+ [extracellular space] <-> H+ [extracellular space] + Na+ [cytosol] | several | - | CATYP_RS05980 or CATYP_RS05980 | -
L-methionine S-oxide transport via ABC system | H2O [cytosol] + ATP [cytosol] + L-Methionine S-oxide [extracellular space] -> ADP [cytosol] + Phosphate [cytosol] + H+ [cytosol] + L-Methionine S-oxide [cytosol] | several | - | CATYP_RS02390 and CATYP_RS02400 | -
oligopeptide-transporting ATPase | H2O [cytosol] + ATP [cytosol] + Ala-Leu [extracellular space] -> ADP [cytosol] + Phosphate [cytosol] + H+ [cytosol] + Ala-Leu [cytosol] | several | 3.6.3.23, 3.A.1.5.- | CATYP_RS06800 or CATYP_RS04605 | -
cadminum transport out via antiport | H+ [extracellular space] + K+ [extracellular space] + Cd2+ [cytosol] <-> H+ [cytosol] + K+ [cytosol] + Cd2+ [extracellular space] | several | - | CATYP_RS06005 | -
oligopeptide-transporting ATPase | H2O [cytosol] + ATP [cytosol] + gly-asp-L [extracellular space] -> ADP [cytosol] + Phosphate [cytosol] + H+ [cytosol] + gly-asp-L [cytosol] | several | 3.6.3.23 | CATYP_RS06800 or CATYP_RS04605 | -
Fe(III)dicitrate-ABC transport | H2O [cytosol] + ATP [cytosol] + Fe(III)dicitrate [extracellular space] -> ADP [cytosol] + Phosphate [cytosol] + H+ [cytosol] + Fe(III)dicitrate [cytosol] | several | 3.6.3.34, 7.2.2.r | CATYP_RS03075 | -
Hypoxanthine ion-coupled transport | H+ [extracellular space] + HYXN [extracellular space] <-> H+ [cytosol] + HYXN [cytosol] | several | - | CATYP_RS03085 | -
Dipeptide transport via ABC system (gly-pro-L) | H2O [cytosol] + ATP [cytosol] + gly-pro-L [extracellular space] -> ADP [cytosol] + Phosphate [cytosol] + H+ [cytosol] + gly-pro-L [cytosol] | several | 3.A.1.5.- | CATYP_RS06800 or CATYP_RS04605 | -
cytochrome-c oxidase (H+/e- = 2) | 0.5 O2 [cytosol] + 6 H+ [cytosol] + 2 Cytochrome c2+ [cytosol] <-> H2O [cytosol] + 4 H+ [extracellular space] + 2 Cytochrome c3+ [cytosol] | several | 1.9.3.1 | CATYP_RS07325 and CATYP_RS07315 and CATYP_RS08350 | -
Gly-Leu ABC transporters | H2O [cytosol] + ATP [cytosol] + Gly-Leu [extracellular space] -> ADP [cytosol] + Phosphate [cytosol] + H+ [cytosol] + Gly-Leu [cytosol] | several | 3.A.1.5.- | CATYP_RS06800 or CATYP_RS04605 | -
Biotin ABC transporter | H2O [cytosol] + ATP [cytosol] + BIOT [extracellular space] -> ADP [cytosol] + Phosphate [cytosol] + H+ [cytosol] + BIOT [cytosol] | several | - | CATYP_RS04220 | -
ABC-type manganese permease complex | H2O [cytosol] + ATP [cytosol] + Mn2+ [extracellular space] -> ADP [cytosol] + Phosphate [cytosol] + Mn2+ [cytosol] + H+ [cytosol] | several | 3.6.3.35, 3.A.1.15.-, 7.2.2.c | CATYP_RS00850 and CATYP_RS00110 and CATYP_RS00100 | -
O2 transport via diffusion | O2 [extracellular space] <-> O2 [cytosol] | several | - | - | -
choline transport via proton symport | H+ [extracellular space] + Choline [extracellular space] <-> H+ [cytosol] + Choline [cytosol] | several | - | CATYP_RS07840 and CATYP_RS07835 | -
Dipeptide transport via ABC system (gly-glu) | H2O [cytosol] + ATP [cytosol] + gly-glu-L [extracellular space] -> ADP [cytosol] + Phosphate [cytosol] + H+ [cytosol] + gly-glu-L [cytosol] | several | - | CATYP_RS06800 or CATYP_RS04605 | -
L-valine transport in via proton symport | H+ [extracellular space] + L-Valine [extracellular space] <-> H+ [cytosol] + L-Valine [cytosol] | several | - | CATYP_RS07765 | -
oligopeptide-transporting ATPase | H2O [cytosol] + ATP [cytosol] + Ala-Gln [extracellular space] -> ADP [cytosol] + Phosphate [cytosol] + H+ [cytosol] + Ala-Gln [cytosol] | several | 3.6.3.23, 3.A.1.5.- | CATYP_RS06800 or CATYP_RS04605 | -
Uracil permease | H+ [extracellular space] + Uracil [extracellular space] <-> H+ [cytosol] + Uracil [cytosol] | several | 2.A.40.-.- | CATYP_RS04290 | -
Dipeptide transport via ABC system (met-ala) | H2O [cytosol] + ATP [cytosol] + met-L-ala-L [extracellular space] -> ADP [cytosol] + Phosphate [cytosol] + H+ [cytosol] + met-L-ala-L [cytosol] | several | 3.A.1.5.- | CATYP_RS06800 or CATYP_RS04605 | -
Dipeptide transport via ABC system (gly-asn) | H2O [cytosol] + ATP [cytosol] + gly-asn-L [extracellular space] -> ADP [cytosol] + Phosphate [cytosol] + H+ [cytosol] + gly-asn-L [cytosol] | several | 3.A.1.5.- | CATYP_RS06800 or CATYP_RS04605 | -
oligopeptide-transporting ATPase | H2O [cytosol] + ATP [cytosol] + Ala-His [extracellular space] -> ADP [cytosol] + Phosphate [cytosol] + H+ [cytosol] + Ala-His [cytosol] | several | 3.6.3.23, 3.A.1.5.- | CATYP_RS06800 or CATYP_RS04605 | -
CO2 transporter via diffusion | CO2 [extracellular space] <-> CO2 [cytosol] | several | - | - | -
chlorideion transport out via diffusion | Cl- [extracellular space] -> Cl- [cytosol] | several | - | - | -
Ammonia transport via diffusion | NH3 [extracellular space] -> NH3 [cytosol] | several | - | - | -
cobalt transport in/out via permease (no H+) | Co2+ [extracellular space] -> Co2+ [cytosol] | several | - | - | -
Copper transport via ABC system | H2O [cytosol] + ATP [cytosol] + Cu2+ [extracellular space] -> ADP [cytosol] + Phosphate [cytosol] + Cu2+ [cytosol] + H+ [cytosol] | several | - | CATYP_RS09975 | -
Copper-transporting ATPase | H2O [cytosol] + ATP [cytosol] + Cu2+ [cytosol] -> ADP [cytosol] + Phosphate [cytosol] + Cu2+ [extracellular space] + H+ [cytosol] | several | 3.6.3.-, 3.6.3.4, 3.A.3.-.- | CATYP_RS09975 | -

Genes: CATYP_RS02390, CATYP_RS02400, CATYP_RS09975, CATYP_RS06800, CATYP_RS04605, CATYP_RS05740, CATYP_RS04310, CATYP_RS07765, CATYP_RS06555, CATYP_RS01470, CATYP_RS07305, CATYP_RS07300, CATYP_RS00090, CATYP_RS03810, CATYP_RS07785, CATYP_RS03075, CATYP_RS06005, CATYP_RS05980, CATYP_RS03085, CATYP_RS07325, CATYP_RS07315, CATYP_RS08350, CATYP_RS04220, CATYP_RS00850, CATYP_RS00110, CATYP_RS00100, CATYP_RS07840, CATYP_RS07835, CATYP_RS04290